One subsystem of Path2Models BMID000000141225, a genome-scale metabolic model of Streptococcus pyogenes serotype M3 (strain SSI-1): 13 reactions and 15 genes.
The model assigns no subsystems; reactions are grouped by the KEGG pathway of their KEGG reaction, so a group may be only a fragment of its pathway. Arrows are two-way because the pipeline did not curate directions.

- H(+) + 3-phospho-D-glycerate + ADP ⇌ D-glycerate + ATP in the intracellular. ATP:(R)-glycerate 3-phosphotransferase (EC 2.7.1.31), encoded by SPs1641. KEGG R01514.
- H(+) + UDP + 3-D-Glucosyl-1,2-diacylglycerol ⇌ UDP-D-glucose(2-) + 1,2-diacyl-sn-glycerol in the intracellular. UDPglucose:1,2-diacylglycerol 3-D-glucosyltransferase (EC 2.4.1.157), encoded by SPs1489. KEGG R02689.
- H(+) + a 1,2-diacylglycerol-3-phosphate + ADP ⇌ ATP + 1,2-diacyl-sn-glycerol in the intracellular. ATP:1,2-diacylglycerol 3-phosphotransferase (EC 2.7.1.107), encoded by SPs1521 or MetaCyc_GHDO_1581_MONOMER. KEGG R02240.
- 1,2-diacyl-sn-glycerol + phosphate ⇌ a 1,2-diacylglycerol-3-phosphate + H2O in the intracellular. 1,2-diacyl-sn-glycerol 3-phosphate phosphohydrolase (EC 3.1.3.4, 3.1.3.81), encoded by SPs1521. KEGG R02239.
- a 1,2-diacylglycerol-3-phosphate + CoA ⇌ 1-acyl-sn-glycerol 3-phosphate + acyl-CoA in the intracellular. acyl-CoA:1-acyl-sn-glycerol-3-phosphate 2-O-acyltransferase (EC 2.3.1.51), encoded by SPs0788 or MetaCyc_GHDO_844_MONOMER. KEGG R02241.
- CoA + 1-acyl-sn-glycerol 3-phosphate ⇌ acyl-CoA + sn-glycerol 3-phosphate(2-) in the intracellular. acyl-CoA:sn-glycerol-3-phosphate 1-O-acyltransferase (EC 2.3.1.15), encoded by SPs0018 or SPs1230 or MetaCyc_GHDO_39_MONOMER or MetaCyc_GHDO_1289_MONOMER. KEGG R00851.
- H(+) + sn-glycerol 3-phosphate(2-) + ADP ⇌ ATP + alditol in the intracellular. ATP:glycerol 3-phosphotransferase (EC 2.7.1.30), encoded by SPs0398 or MetaCyc_GHDO_442_MONOMER. KEGG R00847.
- H(+) + NADH(2-) + glycerone ⇌ NAD(+) + alditol in the intracellular. glycerol:NAD+ 2-oxidoreductase (EC 1.1.1.1, 1.1.1.14, 1.1.1.287, 1.1.1.6, 1.1.99.22), encoded by SPs1745 or MetaCyc_GHDO_1811_MONOMER. KEGG R01034.
- H(+) + glycerone + NADPH ⇌ NADP(+) + alditol in the intracellular. glycerol:NADP+ 2-oxidoreductase (glycerone-forming) (EC 1.1.1.-, 1.1.1.156), encoded by SPs1745. KEGG R01039.
- H2O + sn-glycerol 3-phosphate(2-) ⇌ alditol + phosphate in the intracellular. sn-glycerol-3-phosphate phosphohydrolase (EC 3.1.3.21), encoded by SPs0398. KEGG R00841.
- H2O + a monoacylglycerol ⇌ H(+) + fatty acid anion + alditol in the intracellular. 1-acylglycerol acylhydrolase (EC 3.1.1.23, 3.1.1.79), no gene assigned. KEGG R01351, R07293.
- H2O + a triacylglycerol ⇌ H(+) + 1,2-diacyl-sn-glycerol + fatty acid anion in the intracellular. triacylglycerol acylhydrolase (EC 3.1.1.3, 3.1.1.34, 3.1.1.79), encoded by MetaCyc_GHDO_1251_MONOMER. KEGG R01369, R02250.
- H(+) + ADP + glycerone phosphate ⇌ ATP + glycerone in the intracellular. ATP:glycerone phosphotransferase (EC 2.7.1.29), no gene assigned. KEGG R01011.

Subsystem: Glycerolipid metabolism